# De Novo Triacylglycerol Biosynthesis TG(16:1(9Z)/18:0/20:3(5Z,8Z,11Z)) (SMP0021232, PW022107)

Organism: Homo sapiens
Category: Metabolic

## Description
A triglyceride (TG, triacylglycerol, TAG, or triacylglyceride) is an ester derived from glycerol and three fatty acids. Triglycerides are the main constituents of body fat in humans and other animals, as well as vegetable fat. They are also present in the blood to enable the bidirectional transference of adipose fat and blood glucose from the liver, and are a major component of human skin oils. (Wikipedia) De novo biosynthesis of triglycerides is also known as the phosphatidic acid pathway, and it is mainly associated with the liver and adipose tissue. All membrane-localized enzymes are coloured dark green in the image. First, dihydroxyacetone phosphate (or glycerone phosphate) from glycolysis is used by the cytosolic enzyme glycerol-3-phosphate dehydrogenase [NAD(+)] to synthesize sn-glycerol 3-phosphate. Second, the mitochondrial outer membrane enzyme glycerol-3-phosphate acyltransferase esterifies an acyl-group to the sn-1 position of sn-glycerol 3-phosphate to form 1-acyl-sn-glycerol 3-phosphate (lysophosphatidic acid or LPA). The next three steps are localized to the endoplasmic reticulum membrane. The enzyme 1-acyl-sn-glycerol-3-phosphate acyltransferase converts LPA into phosphatidic acid (1,2-diacyl-sn-glycerol 3-phosphate) by esterifying an acyl-group to the sn-2 position of the glycerol backbone. Next, magnesium-dependent phosphatidate phosphatase catalyzes the conversion of phosphatidic acid into diacylglycerol. Last, the enzyme diacylglycerol O-acyltransferase synthesizes triacylglycerol from diacylglycerol and a fatty acyl-CoA.

## Proteins
Glycerol-3-phosphate acyltransferase 1, mitochondrial (GPAM, Q9HCL2); Glycerol-3-phosphate dehydrogenase [NAD(+)], cytoplasmic (GPD1, P21695); 1-acyl-sn-glycerol-3-phosphate acyltransferase alpha (AGPAT1, Q99943); Diacylglycerol O-acyltransferase 1 (DGAT1, O75907); Phosphatidate phosphatase LPIN1 (LPIN1, Q14693)

## Metabolites
Coenzyme A; DG(16:1(9Z)/18:0/0:0); Dihydroxyacetone phosphate; Glycerol 3-phosphate; Hydrogen Ion; LPA(16:1(9Z)/0:0); Meadoyl-CoA; NAD; NADH; PA(16:1(9Z)/18:0); Palmitoleyl-CoA; Phosphate; Stearoyl-CoA; TG(16:1(9Z)/18:0/20:3(5Z,8Z,11Z)); Water

## Steps
1. NADH + Dihydroxyacetone phosphate + Hydrogen Ion => NAD + Glycerol 3-phosphate; catalyst: Glycerol-3-phosphate dehydrogenase [NAD(+)], cytoplasmic (GPD1)
2. Palmitoleyl-CoA + Glycerol 3-phosphate => Coenzyme A + LPA(16:1(9Z)/0:0); catalyst: Glycerol-3-phosphate acyltransferase 1, mitochondrial (GPAM)
3. Stearoyl-CoA + LPA(16:1(9Z)/0:0) => Coenzyme A + PA(16:1(9Z)/18:0); catalyst: 1-acyl-sn-glycerol-3-phosphate acyltransferase alpha (AGPAT1)
4. PA(16:1(9Z)/18:0) + Water => Phosphate + DG(16:1(9Z)/18:0/0:0); catalyst: Phosphatidate phosphatase LPIN1 (LPIN1)
5. Meadoyl-CoA + DG(16:1(9Z)/18:0/0:0) => Coenzyme A + TG(16:1(9Z)/18:0/20:3(5Z,8Z,11Z)); catalyst: Diacylglycerol O-acyltransferase 1 (DGAT1)

## Linked pathways
Glycolysis via Dihydroxyacetone phosphate

## References
PMID 18238778, PMID 21873652, PMID 16214399, PMID 8944226, PMID 24549054, PMID 7772607, PMID 14702039, PMID 17974005